A KEGG organism pathway
Organism: Gloeophyllum trabeum (Eukaryotes > Fungi > Basidiomycetes > Agaricomycetes) (part 1 of 10)
The steps and any description are KEGG's general ones. This genome's genes are matched to them by orthology.

Reaction sequence 1 (genes listed for only part of it)
(1) Acetyl-[acyl-carrier protein] + Malonyl-[acyl-carrier protein] <=> Acetoacetyl-[acp]. Acetyl-[acyl-carrier protein] + Malonyl-[acyl-carrier protein] <=> Acetoacetyl-[acp] + CO2 + Acyl-carrier protein (R04355, EC 2.3.1.86). Catalysed by fatty acid synthase subunit alpha, fungi type: GLOTRDRAFT_112049.
(2) Acetoacetyl-[acp] <=> (3R)-3-Hydroxybutanoyl-[acyl-carrier protein]. (3R)-3-Hydroxybutanoyl-[acyl-carrier protein] + NADP+ <=> Acetoacetyl-[acp] + NADPH + H+ (R04533, EC 1.1.1.100, 2.3.1.86). Catalysed by 3-oxoacyl-[acyl-carrier protein] reductase: GLOTRDRAFT_117291, GLOTRDRAFT_54115, GLOTRDRAFT_81499; fatty acid synthase subunit alpha, fungi type: GLOTRDRAFT_112049.
(3) (3R)-3-Hydroxybutanoyl-[acyl-carrier protein] <=> But-2-enoyl-[acyl-carrier protein]. Reaction R04428. No gene is listed for this step.
(4) But-2-enoyl-[acyl-carrier protein] <=> Butyryl-[acp]. Butyryl-[acp] + NADP+ <=> But-2-enoyl-[acyl-carrier protein] + NADPH + H+ (R04430, EC 1.3.1.-). Catalysed by mitochondrial enoyl-[acyl-carrier protein] reductase / trans-2-enoyl-CoA reductase: GLOTRDRAFT_139929.
(5) Butyryl-[acp] + Malonyl-[acyl-carrier protein] <=> 3-Oxohexanoyl-[acp]. Butyryl-[acp] + Malonyl-[acyl-carrier protein] <=> 3-Oxohexanoyl-[acp] + CO2 + Acyl-carrier protein (R04952, EC 2.3.1.86). Catalysed by fatty acid synthase subunit alpha, fungi type: GLOTRDRAFT_112049.
(6) 3-Oxohexanoyl-[acp] <=> (3R)-3-Hydroxyhexanoyl-[acyl-carrier protein]. (3R)-3-Hydroxyhexanoyl-[acyl-carrier protein] + NADP+ <=> 3-Oxohexanoyl-[acp] + NADPH + H+ (R04953, EC 1.1.1.100, 2.3.1.86). Catalysed by 3-oxoacyl-[acyl-carrier protein] reductase: GLOTRDRAFT_117291, GLOTRDRAFT_54115, GLOTRDRAFT_81499; fatty acid synthase subunit alpha, fungi type: GLOTRDRAFT_112049.
(7) (3R)-3-Hydroxyhexanoyl-[acyl-carrier protein] <=> trans-Hex-2-enoyl-[acp]. Reaction R04954. No gene is listed for this step.
(8) trans-Hex-2-enoyl-[acp] <=> Hexanoyl-[acp]. Hexanoyl-[acp] + NADP+ <=> trans-Hex-2-enoyl-[acp] + NADPH + H+ (R04956, EC 1.3.1.-). Catalysed by mitochondrial enoyl-[acyl-carrier protein] reductase / trans-2-enoyl-CoA reductase: GLOTRDRAFT_139929.
(9) Hexanoyl-[acp] + Malonyl-[acyl-carrier protein] <=> 3-Oxooctanoyl-[acp]. Hexanoyl-[acp] + Malonyl-[acyl-carrier protein] <=> 3-Oxooctanoyl-[acp] + CO2 + Acyl-carrier protein (R04957, EC 2.3.1.86). Catalysed by fatty acid synthase subunit alpha, fungi type: GLOTRDRAFT_112049.
(10) 3-Oxooctanoyl-[acp] <=> (3R)-3-Hydroxyoctanoyl-[acyl-carrier protein]. (3R)-3-Hydroxyoctanoyl-[acyl-carrier protein] + NADP+ <=> 3-Oxooctanoyl-[acp] + NADPH + H+ (R04536, EC 1.1.1.100, 2.3.1.86). Catalysed by 3-oxoacyl-[acyl-carrier protein] reductase: GLOTRDRAFT_117291, GLOTRDRAFT_54115, GLOTRDRAFT_81499; fatty acid synthase subunit alpha, fungi type: GLOTRDRAFT_112049.
(11) (3R)-3-Hydroxyoctanoyl-[acyl-carrier protein] <=> trans-Oct-2-enoyl-[acp]. Reaction R04537. No gene is listed for this step.
(12) trans-Oct-2-enoyl-[acp] <=> Octanoyl-[acp]. Octanoyl-[acp] + NADP+ <=> trans-Oct-2-enoyl-[acp] + NADPH + H+ (R04959, EC 1.3.1.-). Catalysed by mitochondrial enoyl-[acyl-carrier protein] reductase / trans-2-enoyl-CoA reductase: GLOTRDRAFT_139929.
(13) Octanoyl-[acp] + Malonyl-[acyl-carrier protein] <=> 3-Oxodecanoyl-[acp]. Octanoyl-[acp] + Malonyl-[acyl-carrier protein] <=> 3-Oxodecanoyl-[acp] + CO2 + Acyl-carrier protein (R04960, EC 2.3.1.86). Catalysed by fatty acid synthase subunit alpha, fungi type: GLOTRDRAFT_112049.
(14) 3-Oxodecanoyl-[acp] <=> (3R)-3-Hydroxydecanoyl-[acyl-carrier protein]. (3R)-3-Hydroxydecanoyl-[acyl-carrier protein] + NADP+ <=> 3-Oxodecanoyl-[acp] + NADPH (R04534, EC 1.1.1.100, 2.3.1.86). Catalysed by 3-oxoacyl-[acyl-carrier protein] reductase: GLOTRDRAFT_117291, GLOTRDRAFT_54115, GLOTRDRAFT_81499; fatty acid synthase subunit alpha, fungi type: GLOTRDRAFT_112049.
(15) (3R)-3-Hydroxydecanoyl-[acyl-carrier protein] <=> trans-Dec-2-enoyl-[acp]. Reaction R04535. No gene is listed for this step.
(16) trans-Dec-2-enoyl-[acp] <=> Decanoyl-[acp]. Decanoyl-[acp] + NADP+ <=> trans-Dec-2-enoyl-[acp] + NADPH + H+ (R04962, EC 1.3.1.-). Catalysed by mitochondrial enoyl-[acyl-carrier protein] reductase / trans-2-enoyl-CoA reductase: GLOTRDRAFT_139929.
(17) Decanoyl-[acp] + Malonyl-[acyl-carrier protein] <=> 3-Oxododecanoyl-[acp]. Decanoyl-[acp] + Malonyl-[acyl-carrier protein] <=> 3-Oxododecanoyl-[acp] + CO2 + Acyl-carrier protein (R04963, EC 2.3.1.86). Catalysed by fatty acid synthase subunit alpha, fungi type: GLOTRDRAFT_112049.
(18) 3-Oxododecanoyl-[acp] <=> (3R)-3-Hydroxydodecanoyl-[acyl-carrier protein]. (3R)-3-Hydroxydodecanoyl-[acyl-carrier protein] + NADP+ <=> 3-Oxododecanoyl-[acp] + NADPH + H+ (R04964, EC 1.1.1.100, 2.3.1.86). Catalysed by 3-oxoacyl-[acyl-carrier protein] reductase: GLOTRDRAFT_117291, GLOTRDRAFT_54115, GLOTRDRAFT_81499; fatty acid synthase subunit alpha, fungi type: GLOTRDRAFT_112049.
(19) (3R)-3-Hydroxydodecanoyl-[acyl-carrier protein] <=> trans-Dodec-2-enoyl-[acp]. Reaction R04965. No gene is listed for this step.
(20) trans-Dodec-2-enoyl-[acp] <=> Dodecanoyl-[acyl-carrier protein]. Dodecanoyl-[acyl-carrier protein] + NADP+ <=> trans-Dodec-2-enoyl-[acp] + NADPH + H+ (R04725, EC 1.3.1.-). Catalysed by mitochondrial enoyl-[acyl-carrier protein] reductase / trans-2-enoyl-CoA reductase: GLOTRDRAFT_139929.
(21) Dodecanoyl-[acyl-carrier protein] + Malonyl-[acyl-carrier protein] <=> 3-Oxotetradecanoyl-[acp]. Dodecanoyl-[acyl-carrier protein] + Malonyl-[acyl-carrier protein] <=> 3-Oxotetradecanoyl-[acp] + CO2 + Acyl-carrier protein (R04726, EC 2.3.1.86). Catalysed by fatty acid synthase subunit alpha, fungi type: GLOTRDRAFT_112049.
(22) 3-Oxotetradecanoyl-[acp] <=> (3R)-3-Hydroxytetradecanoyl-[acyl-carrier protein]. (3R)-3-Hydroxytetradecanoyl-[acyl-carrier protein] + NADP+ <=> 3-Oxotetradecanoyl-[acp] + NADPH + H+ (R04566, EC 1.1.1.100, 2.3.1.86). Catalysed by 3-oxoacyl-[acyl-carrier protein] reductase: GLOTRDRAFT_117291, GLOTRDRAFT_54115, GLOTRDRAFT_81499; fatty acid synthase subunit alpha, fungi type: GLOTRDRAFT_112049.
(23) (3R)-3-Hydroxytetradecanoyl-[acyl-carrier protein] <=> trans-Tetradec-2-enoyl-[acp]. Reaction R04568. No gene is listed for this step.
(24) trans-Tetradec-2-enoyl-[acp] <=> Tetradecanoyl-[acp]. Tetradecanoyl-[acp] + NADP+ <=> trans-Tetradec-2-enoyl-[acp] + NADPH + H+ (R04967, EC 1.3.1.-). Catalysed by mitochondrial enoyl-[acyl-carrier protein] reductase / trans-2-enoyl-CoA reductase: GLOTRDRAFT_139929.
(25) Tetradecanoyl-[acp] + Malonyl-[acyl-carrier protein] <=> 3-Oxohexadecanoyl-[acp]. Tetradecanoyl-[acp] + Malonyl-[acyl-carrier protein] <=> 3-Oxohexadecanoyl-[acp] + CO2 + Acyl-carrier protein (R04968, EC 2.3.1.86). Catalysed by fatty acid synthase subunit alpha, fungi type: GLOTRDRAFT_112049.
(26) 3-Oxohexadecanoyl-[acp] <=> (3R)-3-Hydroxypalmitoyl-[acyl-carrier protein]. (3R)-3-Hydroxypalmitoyl-[acyl-carrier protein] + NADP+ <=> 3-Oxohexadecanoyl-[acp] + NADPH + H+ (R04543, EC 1.1.1.100, 2.3.1.86). Catalysed by 3-oxoacyl-[acyl-carrier protein] reductase: GLOTRDRAFT_117291, GLOTRDRAFT_54115, GLOTRDRAFT_81499; fatty acid synthase subunit alpha, fungi type: GLOTRDRAFT_112049.
(27) (3R)-3-Hydroxypalmitoyl-[acyl-carrier protein] <=> trans-Hexadec-2-enoyl-[acp]. Reaction R04544. No gene is listed for this step.
(28) trans-Hexadec-2-enoyl-[acp] <=> Hexadecanoyl-[acp]. Hexadecanoyl-[acp] + NADP+ <=> trans-Hexadec-2-enoyl-[acp] + NADPH + H+ (R04970, EC 1.3.1.-). Catalysed by mitochondrial enoyl-[acyl-carrier protein] reductase / trans-2-enoyl-CoA reductase: GLOTRDRAFT_139929.

Reaction sequence 2
(1) trans,trans-Farnesyl diphosphate <=> Presqualene diphosphate. 2 trans,trans-Farnesyl diphosphate <=> Diphosphate + Presqualene diphosphate (R00702, EC 2.5.1.21). Catalysed by farnesyl-diphosphate farnesyltransferase: GLOTRDRAFT_128035.
(2) Presqualene diphosphate <=> Squalene. Presqualene diphosphate + NADPH + H+ <=> Diphosphate + Squalene + NADP+ (R02872, EC 2.5.1.21). Catalysed by farnesyl-diphosphate farnesyltransferase: GLOTRDRAFT_128035.
(3) Squalene <=> (S)-2,3-Epoxysqualene. Squalene + Oxygen + [Reduced NADPH---hemoprotein reductase] <=> (S)-2,3-Epoxysqualene + [Oxidized NADPH---hemoprotein reductase] + H2O (R02874, EC 1.14.14.17). Catalysed by squalene monooxygenase: GLOTRDRAFT_128167.
(4) (S)-2,3-Epoxysqualene <=> Lanosterol (R03199, EC 5.4.99.7). Catalysed by lanosterol synthase: GLOTRDRAFT_82165.
(5) Lanosterol <=> 4,4-Dimethyl-5alpha-cholesta-8,14,24-trien-3beta-ol. Lanosterol + 3 [Reduced NADPH---hemoprotein reductase] + 3 Oxygen <=> 4,4-Dimethyl-5alpha-cholesta-8,14,24-trien-3beta-ol + Formate + 3 [Oxidized NADPH---hemoprotein reductase] + 4 H2O (R05640, EC 1.14.14.154). Catalysed by sterol 14alpha-demethylase: GLOTRDRAFT_122087.
(6) 4,4-Dimethyl-5alpha-cholesta-8,14,24-trien-3beta-ol <=> 14-Demethyllanosterol. 14-Demethyllanosterol + NADP+ <=> 4,4-Dimethyl-5alpha-cholesta-8,14,24-trien-3beta-ol + NADPH + H+ (R05639, EC 1.3.1.70). Catalysed by Delta14-sterol reductase: GLOTRDRAFT_62003.
(7) 14-Demethyllanosterol <=> 4alpha-Methylzymosterol-4-carboxylate. 14-Demethyllanosterol + 6 Ferrocytochrome b5 + 3 Oxygen + 6 H+ <=> 4alpha-Methylzymosterol-4-carboxylate + 6 Ferricytochrome b5 + 4 H2O (R07509, EC 1.14.18.9). Catalysed by methylsterol monooxygenase: GLOTRDRAFT_140138.
(8) 4alpha-Methylzymosterol-4-carboxylate <=> 3-Keto-4-methylzymosterol. 4alpha-Methylzymosterol-4-carboxylate + NADP+ <=> 3-Keto-4-methylzymosterol + NADPH + H+ + CO2 (R07494, EC 1.1.1.170). Catalysed by sterol-4alpha-carboxylate 3-dehydrogenase (decarboxylating): GLOTRDRAFT_77094.
(9) 3-Keto-4-methylzymosterol <=> 4alpha-Methylzymosterol. 3-Keto-4-methylzymosterol + NADPH + H+ <=> 4alpha-Methylzymosterol + NADP+ (R07495, EC 1.1.1.270). Catalysed by 3-keto steroid reductase: GLOTRDRAFT_103653.
(10) 4alpha-Methylzymosterol <=> 4alpha-Carboxy-5alpha-cholesta-8,24-dien-3beta-ol. 4alpha-Methylzymosterol + 6 Ferrocytochrome b5 + 3 Oxygen + 6 H+ <=> 4alpha-Carboxy-5alpha-cholesta-8,24-dien-3beta-ol + 6 Ferricytochrome b5 + 4 H2O (R12403, EC 1.14.18.9). Catalysed by methylsterol monooxygenase: GLOTRDRAFT_140138.
(11) 4alpha-Carboxy-5alpha-cholesta-8,24-dien-3beta-ol <=> Zymosterone. 4alpha-Carboxy-5alpha-cholesta-8,24-dien-3beta-ol + NADP+ <=> Zymosterone + NADPH + H+ + CO2 (R12404, EC 1.1.1.170). Catalysed by sterol-4alpha-carboxylate 3-dehydrogenase (decarboxylating): GLOTRDRAFT_77094.
(12) Zymosterone <=> Zymosterol. Zymosterone + NADPH + H+ <=> Zymosterol + NADP+ (R12405, EC 1.1.1.270). Catalysed by 3-keto steroid reductase: GLOTRDRAFT_103653.
(13) Zymosterol <=> Fecosterol. S-Adenosyl-L-methionine + Zymosterol <=> S-Adenosyl-L-homocysteine + Fecosterol (R04427, EC 2.1.1.41). Catalysed by sterol 24-C-methyltransferase: GLOTRDRAFT_122852.
(14) Fecosterol <=> Episterol (R07497). Catalysed by C-8 sterol isomerase: GLOTRDRAFT_80595.
(15) Episterol <=> 5-Dehydroepisterol. Episterol + 2 Ferrocytochrome b5 + Oxygen + 2 H+ <=> 5-Dehydroepisterol + 2 Ferricytochrome b5 + 2 H2O (R07491, EC 1.14.19.20). Catalysed by Delta7-sterol 5-desaturase: GLOTRDRAFT_101052.
(16) 5-Dehydroepisterol <=> Ergosta-5,7,22,24(28)-tetraen-3beta-ol. 5-Dehydroepisterol + NADPH + H+ + Oxygen <=> Ergosta-5,7,22,24(28)-tetraen-3beta-ol + NADP+ + 2 H2O (R07506, EC 1.14.19.41). Catalysed by sterol 22-desaturase: GLOTRDRAFT_53715.
(17) Ergosta-5,7,22,24(28)-tetraen-3beta-ol <=> Ergosterol. Ergosterol + NADP+ <=> Ergosta-5,7,22,24(28)-tetraen-3beta-ol + NADPH + H+ (R05641, EC 1.3.1.71). Catalysed by Delta24(24(1))-sterol reductase: GLOTRDRAFT_110752.
(18) Ergosterol <=> Vitamin D2. Ergosterol + hn <=> Vitamin D2 (R03677). Non-enzymatic.

Reaction sequence 3
(1) Dolichyl phosphate <=> N-Acetyl-D-glucosaminyldiphosphodolichol. UDP-N-acetyl-alpha-D-glucosamine + Dolichyl phosphate <=> UMP + N-Acetyl-D-glucosaminyldiphosphodolichol (R05969, EC 2.7.8.15). Catalysed by UDP-N-acetylglucosamine--dolichyl-phosphate N-acetylglucosaminephosphotransferase: GLOTRDRAFT_141164.
(2) N-Acetyl-D-glucosaminyldiphosphodolichol <=> N,N'-Chitobiosyldiphosphodolichol. UDP-N-acetyl-D-glucosamine + N-Acetyl-D-glucosaminyldiphosphodolichol <=> UDP + N,N'-Chitobiosyldiphosphodolichol (R05970, EC 2.4.1.141). Catalysed by beta-1,4-N-acetylglucosaminyltransferase: GLOTRDRAFT_110061; beta-1,4-N-acetylglucosaminyltransferase: GLOTRDRAFT_39219.
(3) N,N'-Chitobiosyldiphosphodolichol <=> (GlcNAc)2 (Man)1 (PP-Dol)1. GDP-D-mannose + N,N'-Chitobiosyldiphosphodolichol <=> GDP + G00003 (R05972, EC 2.4.1.142). Catalysed by beta-1,4-mannosyltransferase: GLOTRDRAFT_69536.
(4) (GlcNAc)2 (Man)1 (PP-Dol)1 <=> (GlcNAc)2 (Man)2 (PP-Dol)1. GDP-D-mannose + G00003 <=> GDP + G00004 (R05973, EC 2.4.1.132). Catalysed by alpha-1,3/alpha-1,6-mannosyltransferase: GLOTRDRAFT_141423.
(5) (GlcNAc)2 (Man)2 (PP-Dol)1 <=> (GlcNAc)2 (Man)3 (PP-Dol)1. GDP-D-mannose + G00004 <=> GDP + G00005 (R06238, EC 2.4.1.257). Catalysed by alpha-1,3/alpha-1,6-mannosyltransferase: GLOTRDRAFT_141423.
(6) (GlcNAc)2 (Man)3 (PP-Dol)1 <=> (GlcNAc)2 (Man)4 (PP-Dol)1. G00005 + GDP-D-mannose <=> G10526 + GDP (R06127, EC 2.4.1.131). Catalysed by alpha-1,2-mannosyltransferase: GLOTRDRAFT_43734.
(7) (GlcNAc)2 (Man)4 (PP-Dol)1 <=> (GlcNAc)2 (Man)5 (PP-Dol)1. G10526 + GDP-D-mannose <=> G00006 + GDP (R06128, EC 2.4.1.131). Catalysed by alpha-1,2-mannosyltransferase: GLOTRDRAFT_43734.
(8) (GlcNAc)2 (Man)5 (PP-Dol)1 <=> (GlcNAc)2 (Man)6 (PP-Dol)1. Dolichyl phosphate D-mannose + G00006 <=> Dolichyl phosphate + G10595 (R06258, EC 2.4.1.258). Catalysed by alpha-1,3-mannosyltransferase: GLOTRDRAFT_114669.
(9) (GlcNAc)2 (Man)6 (PP-Dol)1 <=> (GlcNAc)2 (Man)7 (PP-Dol)1. Dolichyl phosphate D-mannose + G10595 <=> Dolichyl phosphate + G10596 (R06259, EC 2.4.1.259). Catalysed by alpha-1,2-mannosyltransferase: GLOTRDRAFT_135064.
(10) (GlcNAc)2 (Man)7 (PP-Dol)1 <=> (GlcNAc)2 (Man)8 (PP-Dol)1. Dolichyl phosphate D-mannose + G10596 <=> Dolichyl phosphate + G10597 (R06260, EC 2.4.1.260). Catalysed by alpha-1,6-mannosyltransferase: GLOTRDRAFT_79634.
(11) (GlcNAc)2 (Man)8 (PP-Dol)1 <=> (GlcNAc)2 (Man)9 (PP-Dol)1. Dolichyl phosphate D-mannose + G10597 <=> Dolichyl phosphate + G00007 (R06261, EC 2.4.1.261). Catalysed by alpha-1,2-mannosyltransferase: GLOTRDRAFT_135064.
(12) From the substrate of step 1: Dolichyl phosphate <=> Dolichyl beta-D-glucosyl phosphate. UDP-glucose + Dolichyl phosphate <=> UDP + Dolichyl beta-D-glucosyl phosphate (R01005, EC 2.4.1.117). Catalysed by dolichyl-phosphate beta-glucosyltransferase: GLOTRDRAFT_74626.
(13) Dolichyl beta-D-glucosyl phosphate + (GlcNAc)2 (Man)9 (PP-Dol)1 <=> (Glc)1 (GlcNAc)2 (Man)9 (PP-Dol)1. Dolichyl D-glucosyl phosphate + G00007 <=> Dolichyl phosphate + G10598 (R06262, EC 2.4.1.267). Catalysed by alpha-1,3-glucosyltransferase: GLOTRDRAFT_77221.
(14) (Glc)1 (GlcNAc)2 (Man)9 (PP-Dol)1 <=> (Glc)2 (GlcNAc)2 (Man)9 (PP-Dol)1. Dolichyl D-glucosyl phosphate + G10598 <=> Dolichyl phosphate + G10599 (R06263, EC 2.4.1.265). Catalysed by alpha-1,3-glucosyltransferase: GLOTRDRAFT_70620.
(15) (Glc)2 (GlcNAc)2 (Man)9 (PP-Dol)1 <=> (Glc)3 (GlcNAc)2 (Man)9 (PP-Dol)1. Dolichyl D-glucosyl phosphate + G10599 <=> Dolichyl phosphate + G00008 (R06264, EC 2.4.1.256). Catalysed by alpha-1,2-glucosyltransferase: GLOTRDRAFT_69230.

Reaction sequence 4
(1) Acetyl-CoA + Oxaloacetate <=> Citrate. Citrate + CoA <=> Acetyl-CoA + H2O + Oxaloacetate (R00351, EC 2.3.3.1, 2.3.3.5). Catalysed by citrate synthase: GLOTRDRAFT_100546, GLOTRDRAFT_79994; 2-methylcitrate synthase: GLOTRDRAFT_114800.
(2) Citrate <=> Isocitrate. Citrate <=> cis-Aconitate + H2O (R01325, EC 4.2.1.3). Catalysed by aconitate hydratase: GLOTRDRAFT_99959. Then: Isocitrate <=> cis-Aconitate + H2O (R01900, EC 4.2.1.3). Catalysed by aconitate hydratase: GLOTRDRAFT_99959. Alternatively: Citrate <=> Isocitrate (R01324, EC 4.2.1.3). Catalysed by aconitate hydratase: GLOTRDRAFT_99959.
(3) Isocitrate <=> 2-Oxoglutarate. Isocitrate + NADP+ <=> Oxalosuccinate + NADPH + H+ (R01899, EC 1.1.1.42). Catalysed by isocitrate dehydrogenase: GLOTRDRAFT_132578. Then: Oxalosuccinate <=> 2-Oxoglutarate + CO2 (R00268, EC 1.1.1.42). Catalysed by isocitrate dehydrogenase: GLOTRDRAFT_132578. Alternatively: Isocitrate + NADP+ <=> 2-Oxoglutarate + CO2 + NADPH + H+ (R00267, EC 1.1.1.42). Catalysed by isocitrate dehydrogenase: GLOTRDRAFT_132578. Alternatively: Isocitrate + NAD+ <=> 2-Oxoglutarate + CO2 + NADH + H+ (R00709, EC 1.1.1.41). Catalysed by isocitrate dehydrogenase (NAD+): GLOTRDRAFT_103465, GLOTRDRAFT_55414.
(4) 2-Oxoglutarate + Enzyme N6-(lipoyl)lysine => [Dihydrolipoyllysine-residue succinyltransferase] S-succinyldihydrolipoyllysine. 2-Oxoglutarate + Thiamin diphosphate <=> 3-Carboxy-1-hydroxypropyl-ThPP + CO2 (R00621, EC 1.2.4.2). Catalysed by 2-oxoglutarate dehydrogenase E1 component: GLOTRDRAFT_61995. Then: 3-Carboxy-1-hydroxypropyl-ThPP + Enzyme N6-(lipoyl)lysine <=> [Dihydrolipoyllysine-residue succinyltransferase] S-succinyldihydrolipoyllysine + Thiamin diphosphate (R03316, EC 1.2.4.2). Catalysed by 2-oxoglutarate dehydrogenase E1 component: GLOTRDRAFT_61995. Alternatively: 2-Oxoglutarate + Enzyme N6-(lipoyl)lysine <=> [Dihydrolipoyllysine-residue succinyltransferase] S-succinyldihydrolipoyllysine + CO2 (R01700, EC 1.2.4.2). Catalysed by 2-oxoglutarate dehydrogenase E1 component: GLOTRDRAFT_61995.
(5) [Dihydrolipoyllysine-residue succinyltransferase] S-succinyldihydrolipoyllysine => Succinyl-CoA + Enzyme N6-(dihydrolipoyl)lysine. Succinyl-CoA + Enzyme N6-(dihydrolipoyl)lysine <=> CoA + [Dihydrolipoyllysine-residue succinyltransferase] S-succinyldihydrolipoyllysine (R02570, EC 2.3.1.61). Catalysed by 2-oxoglutarate dehydrogenase E2 component (dihydrolipoamide succinyltransferase): GLOTRDRAFT_80573.
(6) Enzyme N6-(dihydrolipoyl)lysine <=> Enzyme N6-(lipoyl)lysine. Enzyme N6-(dihydrolipoyl)lysine + NAD+ <=> Enzyme N6-(lipoyl)lysine + NADH + H+ (R07618, EC 1.8.1.4). Catalysed by dihydrolipoyl dehydrogenase: GLOTRDRAFT_112127.
(7) Succinyl-CoA <=> Succinate. GTP + Succinate + CoA <=> GDP + Orthophosphate + Succinyl-CoA (R00432, EC 6.2.1.4). Catalysed by succinyl-CoA synthetase alpha subunit: GLOTRDRAFT_52874; succinyl-CoA synthetase beta subunit: GLOTRDRAFT_69029. Alternatively: ITP + Succinate + CoA <=> IDP + Orthophosphate + Succinyl-CoA (R00727, EC 6.2.1.4). Catalysed by succinyl-CoA synthetase alpha subunit: GLOTRDRAFT_52874; succinyl-CoA synthetase beta subunit: GLOTRDRAFT_69029.
(8) Succinate <=> Fumarate. Quinone + Succinate <=> Hydroquinone + Fumarate (R02164, EC 1.3.5.1). Catalysed by succinate dehydrogenase (ubiquinone) flavoprotein subunit: GLOTRDRAFT_110265; succinate dehydrogenase (ubiquinone) iron-sulfur subunit: GLOTRDRAFT_133076; succinate dehydrogenase (ubiquinone) cytochrome b560 subunit: GLOTRDRAFT_77805; succinate dehydrogenase (ubiquinone) membrane anchor subunit: GLOTRDRAFT_45569.
(9) Fumarate <=> (S)-Malate. (S)-Malate <=> Fumarate + H2O (R01082, EC 4.2.1.2). Catalysed by fumarate hydratase, class II: GLOTRDRAFT_68544.
(10) (S)-Malate <=> Oxaloacetate. (S)-Malate + NAD+ <=> Oxaloacetate + NADH + H+ (R00342, EC 1.1.1.37). Catalysed by malate dehydrogenase: GLOTRDRAFT_114362, GLOTRDRAFT_138589.

Reaction sequence 5
(1) beta-D-Glucose 6-phosphate <=> D-Glucono-1,5-lactone 6-phosphate. beta-D-Glucose 6-phosphate + NADP+ <=> D-Glucono-1,5-lactone 6-phosphate + NADPH + H+ (R02736, EC 1.1.1.363, 1.1.1.49). Catalysed by glucose-6-phosphate 1-dehydrogenase: GLOTRDRAFT_55086. Alternatively: beta-D-Glucose 6-phosphate + NAD+ <=> D-Glucono-1,5-lactone 6-phosphate + NADH + H+ (R10907, EC 1.1.1.363). Catalysed by glucose-6-phosphate 1-dehydrogenase: GLOTRDRAFT_55086.
(2) D-Glucono-1,5-lactone 6-phosphate <=> 6-Phospho-D-gluconate. D-Glucono-1,5-lactone 6-phosphate + H2O <=> 6-Phospho-D-gluconate (R02035, EC 3.1.1.31). Catalysed by 6-phosphogluconolactonase: GLOTRDRAFT_124654.
(3) 6-Phospho-D-gluconate <=> D-Ribulose 5-phosphate. 6-Phospho-D-gluconate + NADP+ <=> D-Ribulose 5-phosphate + CO2 + NADPH + H+ (R01528, EC 1.1.1.44). Catalysed by 6-phosphogluconate dehydrogenase: GLOTRDRAFT_116880, GLOTRDRAFT_53483. Alternatively: 6-Phospho-D-gluconate + NAD+ <=> D-Ribulose 5-phosphate + CO2 + NADH + H+ (R10221, EC 1.1.1.343). Catalysed by 6-phosphogluconate dehydrogenase: GLOTRDRAFT_116880, GLOTRDRAFT_53483.
(4) D-Ribulose 5-phosphate <=> D-Xylulose 5-phosphate (R01529, EC 5.1.3.1). Catalysed by ribulose-phosphate 3-epimerase: GLOTRDRAFT_52927.
(5) From the product of step 3: D-Ribulose 5-phosphate <=> D-Ribose 5-phosphate. D-Ribose 5-phosphate <=> D-Ribulose 5-phosphate (R01056, EC 5.3.1.6). Catalysed by ribose 5-phosphate isomerase A: GLOTRDRAFT_48681.
(6) D-Ribose 5-phosphate + D-Xylulose 5-phosphate <=> Sedoheptulose 7-phosphate + D-Glyceraldehyde 3-phosphate. Sedoheptulose 7-phosphate + D-Glyceraldehyde 3-phosphate <=> D-Ribose 5-phosphate + D-Xylulose 5-phosphate (R01641, EC 2.2.1.1). Catalysed by transketolase: GLOTRDRAFT_36496, GLOTRDRAFT_37443.
(7) Sedoheptulose 7-phosphate + D-Glyceraldehyde 3-phosphate <=> D-Erythrose 4-phosphate + D-Fructose 6-phosphate (R08575, EC 2.2.1.2). Catalysed by transaldolase: GLOTRDRAFT_122136, GLOTRDRAFT_42946, GLOTRDRAFT_81419.
(8) D-Erythrose 4-phosphate + D-Xylulose 5-phosphate <=> D-Fructose 6-phosphate + D-Glyceraldehyde 3-phosphate. D-Fructose 6-phosphate + D-Glyceraldehyde 3-phosphate <=> D-Erythrose 4-phosphate + D-Xylulose 5-phosphate (R01067, EC 2.2.1.1). Catalysed by transketolase: GLOTRDRAFT_36496, GLOTRDRAFT_37443.
(9) D-Fructose 6-phosphate <=> alpha-D-Glucose 6-phosphate. alpha-D-Glucose 6-phosphate <=> D-Fructose 6-phosphate (R13199, EC 5.3.1.9). Catalysed by glucose-6-phosphate isomerase: GLOTRDRAFT_141517.
(10) alpha-D-Glucose 6-phosphate <=> beta-D-Glucose 6-phosphate (R02739, EC 5.1.3.15, 5.3.1.9). Catalysed by glucose-6-phosphate 1-epimerase: GLOTRDRAFT_68783; glucose-6-phosphate isomerase: GLOTRDRAFT_141517.

Reaction sequence 6
(1) Pyruvate <=> (S)-2-Acetolactate. (S)-2-Acetolactate + CO2 <=> 2 Pyruvate (R00226, EC 2.2.1.6). Catalysed by acetolactate synthase I/II/III large subunit: GLOTRDRAFT_98657; acetolactate synthase I/III small subunit: GLOTRDRAFT_58508.
(2) (S)-2-Acetolactate <=> 3-Hydroxy-3-methyl-2-oxobutanoic acid (R05071, EC 1.1.1.86). Catalysed by ketol-acid reductoisomerase: GLOTRDRAFT_101056.
(3) 3-Hydroxy-3-methyl-2-oxobutanoic acid => (R)-2,3-Dihydroxy-3-methylbutanoate. (R)-2,3-Dihydroxy-3-methylbutanoate + NADP+ <=> 3-Hydroxy-3-methyl-2-oxobutanoic acid + NADPH + H+ (R04440, EC 1.1.1.86). Catalysed by ketol-acid reductoisomerase: GLOTRDRAFT_101056.
Alternative to steps 2-3: (S)-2-Acetolactate => (R)-2,3-Dihydroxy-3-methylbutanoate. (R)-2,3-Dihydroxy-3-methylbutanoate + NADP+ <=> (S)-2-Acetolactate + NADPH + H+ (R04439, EC 1.1.1.86). Catalysed by ketol-acid reductoisomerase: GLOTRDRAFT_101056.
(4) (R)-2,3-Dihydroxy-3-methylbutanoate <=> 3-Methyl-2-oxobutanoic acid. (R)-2,3-Dihydroxy-3-methylbutanoate <=> 3-Methyl-2-oxobutanoic acid + H2O (R04441, EC 4.2.1.9). Catalysed by dihydroxy-acid dehydratase: GLOTRDRAFT_106262, GLOTRDRAFT_110464.
(5) 3-Methyl-2-oxobutanoic acid <=> L-Valine. L-Valine + 2-Oxoglutarate <=> 3-Methyl-2-oxobutanoic acid + L-Glutamate (R01214, EC 2.6.1.42). Catalysed by branched-chain amino acid aminotransferase: GLOTRDRAFT_68954, GLOTRDRAFT_69668.
(6) New starting compound: 2-Oxobutanoate <=> (S)-2-Aceto-2-hydroxybutanoate. Pyruvate + 2-Oxobutanoate <=> (S)-2-Aceto-2-hydroxybutanoate + CO2 (R08648, EC 2.2.1.6). Catalysed by acetolactate synthase I/II/III large subunit: GLOTRDRAFT_98657; acetolactate synthase I/III small subunit: GLOTRDRAFT_58508.
(7) (S)-2-Aceto-2-hydroxybutanoate <=> (R)-3-Hydroxy-3-methyl-2-oxopentanoate (R05069, EC 1.1.1.86). Catalysed by ketol-acid reductoisomerase: GLOTRDRAFT_101056.
(8) (R)-3-Hydroxy-3-methyl-2-oxopentanoate => (R)-2,3-Dihydroxy-3-methylpentanoate. (R)-2,3-Dihydroxy-3-methylpentanoate + NADP+ <=> (R)-3-Hydroxy-3-methyl-2-oxopentanoate + NADPH + H+ (R05068, EC 1.1.1.86). Catalysed by ketol-acid reductoisomerase: GLOTRDRAFT_101056.
(9) (R)-2,3-Dihydroxy-3-methylpentanoate <=> (S)-3-Methyl-2-oxopentanoic acid. (R)-2,3-Dihydroxy-3-methylpentanoate <=> (S)-3-Methyl-2-oxopentanoic acid + H2O (R05070, EC 4.2.1.9). Catalysed by dihydroxy-acid dehydratase: GLOTRDRAFT_106262, GLOTRDRAFT_110464.
(10) (S)-3-Methyl-2-oxopentanoic acid <=> L-Isoleucine. L-Isoleucine + 2-Oxoglutarate <=> (S)-3-Methyl-2-oxopentanoic acid + L-Glutamate (R02199, EC 2.6.1.42). Catalysed by branched-chain amino acid aminotransferase: GLOTRDRAFT_68954, GLOTRDRAFT_69668.

Reaction sequence 7
(1) 5-Phospho-alpha-D-ribose 1-diphosphate <=> 1-(5-Phospho-D-ribosyl)-ATP. 1-(5-Phospho-D-ribosyl)-ATP + Diphosphate <=> ATP + 5-Phospho-alpha-D-ribose 1-diphosphate (R01071, EC 2.4.2.17). Catalysed by ATP phosphoribosyltransferase: GLOTRDRAFT_77673.
(2) 1-(5-Phospho-D-ribosyl)-ATP <=> Phosphoribosyl-AMP. 1-(5-Phospho-D-ribosyl)-ATP + H2O <=> Phosphoribosyl-AMP + Diphosphate (R04035, EC 3.6.1.31). Catalysed by phosphoribosyl-ATP pyrophosphohydrolase / phosphoribosyl-AMP cyclohydrolase / histidinol dehydrogenase: GLOTRDRAFT_103469.
(3) Phosphoribosyl-AMP <=> 5-(5-Phospho-D-ribosylaminoformimino)-1-(5-phosphoribosyl)-imidazole-4-carboxamide. Phosphoribosyl-AMP + H2O <=> 5-(5-Phospho-D-ribosylaminoformimino)-1-(5-phosphoribosyl)-imidazole-4-carboxamide (R04037, EC 3.5.4.19). Catalysed by phosphoribosyl-ATP pyrophosphohydrolase / phosphoribosyl-AMP cyclohydrolase / histidinol dehydrogenase: GLOTRDRAFT_103469.
(4) 5-(5-Phospho-D-ribosylaminoformimino)-1-(5-phosphoribosyl)-imidazole-4-carboxamide <=> N-(5'-Phospho-D-1'-ribulosylformimino)-5-amino-1-(5''-phospho-D-ribosyl)-4-imidazolecarboxamide (R04640, EC 5.3.1.16). Catalysed by phosphoribosylformimino-5-aminoimidazole carboxamide ribotide isomerase: GLOTRDRAFT_125546.
(5) N-(5'-Phospho-D-1'-ribulosylformimino)-5-amino-1-(5''-phospho-D-ribosyl)-4-imidazolecarboxamide <=> D-erythro-1-(Imidazol-4-yl)glycerol 3-phosphate. N-(5'-Phospho-D-1'-ribulosylformimino)-5-amino-1-(5''-phospho-D-ribosyl)-4-imidazolecarboxamide + L-Glutamine <=> D-erythro-1-(Imidazol-4-yl)glycerol 3-phosphate + 1-(5'-Phosphoribosyl)-5-amino-4-imidazolecarboxamide + L-Glutamate (R04558, EC 4.3.2.10). Catalysed by imidazole glycerol-phosphate synthase: GLOTRDRAFT_52855.
(6) D-erythro-1-(Imidazol-4-yl)glycerol 3-phosphate <=> 3-(Imidazol-4-yl)-2-oxopropyl phosphate. D-erythro-1-(Imidazol-4-yl)glycerol 3-phosphate <=> 3-(Imidazol-4-yl)-2-oxopropyl phosphate + H2O (R03457, EC 4.2.1.19). Catalysed by imidazoleglycerol-phosphate dehydratase: GLOTRDRAFT_120130.
(7) 3-(Imidazol-4-yl)-2-oxopropyl phosphate <=> L-Histidinol phosphate. L-Histidinol phosphate + 2-Oxoglutarate <=> 3-(Imidazol-4-yl)-2-oxopropyl phosphate + L-Glutamate (R03243, EC 2.6.1.9). Catalysed by histidinol-phosphate aminotransferase: GLOTRDRAFT_130934.
(8) L-Histidinol phosphate <=> L-Histidinol. L-Histidinol phosphate + H2O <=> L-Histidinol + Orthophosphate (R03013, EC 3.1.3.15). Catalysed by histidinol-phosphatase (PHP family): GLOTRDRAFT_50692.

This pathway is Metabolic pathways - Gloeophyllum trabeum.
KEGG pathway gtr01100
Class: Pathway map
